One subsystem of 2702.93 (emmamglass/Gardnerella_Pangenome), a genome-scale metabolic model of Gardnerella vaginalis: 69 reactions and 87 genes.
The model file names no subsystems; reactions are grouped by the subsystem or pathway that their identifiers have in BiGG, VMH, KEGG or MetaCyc, so a group may be only a fragment of its pathway.
Gene identifiers with a prefix, such as hoh:Hoch_0904, appear to be sequence matches in KEGG and can belong to other species.

- PPi -> dATP in the cytosol. Deoxyadenosine 5'-Triphosphate:Dna Deoxynucleotidyltransferase (Dna-Directed) (EC 2.7.7.7), encoded by hoh:Hoch_0904 or badl:BADO_0631 or gen:GM3709_3699 or bbrd:BBBR_1082 or pdo:PSDT_0923 or kbs:EPA93_43445 or bks:BBKW_0150 or pdo:PSDT_0003 or pdo:PSDT_0126 or sphd:HY78_02190 or saal:L336_0936 or sij:SCIP_0862 or thef:E1B22_03840 or bcor:BCOR_0435.
- Phosphoenolpyruvate + H+ + dADP <-> Pyruvate + dATP in the cytosol. dATP:pyruvate 2-O-phosphotransferase (EC 2.7.1.40), encoded by sij:SCIP_0545.
- GDP + Phosphoenolpyruvate + H+ <-> Pyruvate + GTP in the cytosol. GTP:pyruvate 2-O-phosphotransferase (EC 2.7.1.40), encoded by sij:SCIP_0545.
- Phosphoenolpyruvate + H+ + dGDP <-> Pyruvate + dGTP in the cytosol. dATP:pyruvate O2-phosphotransferase (EC 2.7.1.40), encoded by sij:SCIP_0545.
- H2O + dGTP -> PPi + 2 H+ + dGMP in the cytosol. 2'-Deoxyguanosine 5'-triphosphate diphosphohydrolase (EC 3.6.1.-, 3.6.1.19), encoded by bsca:BBSC_2157 or cst:CLOST_0588.
- dGMP + H2O -> Deoxyguanosine + Phosphate in the cytosol. 2'-Deoxyguanosine 5'-monophosphate phosphohydrolase (EC 3.1.3.5), encoded by bih:BIP78_1623 or ibu:IB211_02953c.
- H2O + dGTP <-> Triphosphate + Deoxyguanosine + H+ in the cytosol. dGTP triphosphohydrolase (EC 3.1.5.1), encoded by pdo:PSDT_0621.
- ATP + H+ + dGMP <-> ADP + dGDP in the cytosol. Dgmp Phosphotransferase (EC 2.7.4.12, 2.7.4.8), encoded by bll:BLJ_1403.
- GDP + trdrd <-> dGDP + H2O + trdox in the cytosol. 2'-Deoxyguanosine 5'-diphosphate:oxidized-thioredoxin (EC 1.17.4.1), encoded by bast:BAST_1383 or nim:W01_17270 or bsca:BBSC_0203 or jpo:G7058_09485.
- ADP + trdrd <-> dADP + H2O + trdox in the cytosol. 2'-Deoxyadenosine 5'-diphosphate:oxidized-thioredoxin (EC 1.17.4.1), encoded by bast:BAST_1383 or nim:W01_17270 or bsca:BBSC_0203 or jpo:G7058_09485.
- ATP + H+ + dAMP <-> ADP + dADP in the cytosol. Atp:Damp Phosphotransferase (EC 2.7.4.11, 2.7.4.3), encoded by bde:BDP_0452.
- PPi -> dGTP in the cytosol. Deoxyguanosine 5'-Triphosphate:Dna Deoxynucleotidyltransferase (Dna-Directed) (EC 2.7.7.7), encoded by hoh:Hoch_0904 or badl:BADO_0631 or gen:GM3709_3699 or bbrd:BBBR_1082 or pdo:PSDT_0923 or kbs:EPA93_43445 or bks:BBKW_0150 or pdo:PSDT_0003 or pdo:PSDT_0126 or sphd:HY78_02190 or saal:L336_0936 or sij:SCIP_0862 or thef:E1B22_03840 or bcor:BCOR_0435.
- H2O + ATP -> Phosphate + ADP + H+ in the cytosol. 3.6.4.9-RXN (EC 3.6.1.15, 3.6.1.3, 3.6.1.5), encoded by cmq:B840_02390 or cfm:BJL90_02685 or btp:D805_1593 or kqi:F1D05_01590.
- ATP -> cAMP + PPi + H+ in the cytosol. Adenylate Cyclase, Nucleus (EC 4.6.1.1), encoded by sper:EW093_04335 or rga:RGR602_CH00817 or bbp:BBPR_0227 or ter:Tery_3412 or mmes:MMSR116_21660 or moc:BB934_28650 or bof:FQV39_14950 or same:SAMCFNEI73_pA0217 or age:AA314_05777 or aba:Acid345_2395 or len:LEP3755_10520.
- GTP -> cGMP + PPi + H+ in the cytosol. Guanylate Cyclase, Nucleus (EC 4.6.1.1, 4.6.1.2), encoded by sper:EW093_04335 or rga:RGR602_CH00817 or bbp:BBPR_0227 or ter:Tery_3412 or mmes:MMSR116_21660 or moc:BB934_28650 or bof:FQV39_14950 or same:SAMCFNEI73_pA0217 or age:AA314_05777 or aba:Acid345_2395 or len:LEP3755_10520.
- PPi -> ATP in the cytosol. AMP polynucleotidylexotransferase (EC 2.7.7.19, 2.7.7.48, 2.7.7.6), encoded by bcho:BcFMB_00865 or bpsp:AH67_07290 or bast:BAST_1321 or bsca:BBSC_0963.
- PPi -> GTP in the cytosol. Gtp:Rna Guanylyltransferase (Dna-Directed) (EC 2.7.7.48, 2.7.7.6), encoded by bcho:BcFMB_00865 or bpsp:AH67_07290 or bast:BAST_1321 or bsca:BBSC_0963.
- H2O + AMP -> Adenosine + Phosphate in the cytosol. 5'-Nucleotidase (EC 3.1.3.5), encoded by bih:BIP78_1623 or ibu:IB211_02953c.
- H2O + Adenosine <-> Adenine + beta-D-Ribofuranose in the cytosol. N-Ribosyladenine Ribohydrolase (EC 3.2.2.1, 3.2.2.7), encoded by csph:CSPHI_09785 or bpsc:BBPC_0569 or gva:HMPREF0424_0577.
- PRPP + Adenine -> PPi + AMP + H+ in the cytosol. ADENPRIBOSYLTRAN-RXN (EC 2.4.2.7, 2.4.2.8), encoded by syf:Synpcc7942_2454 or pdo:PSDT_0803 or bsca:BBSC_0620.
- H2O + AMP <-> alpha-D-Ribose 5-phosphate + Adenine in the cytosol. Amp Phosphoribohydrolase (EC 3.2.2.4), encoded by phei:NCTC12003_03069.
- H2O + Inosine <-> HYXN + beta-D-Ribofuranose in the cytosol. Inosinase (EC 3.2.2.1, 3.2.2.2), encoded by csph:CSPHI_09785 or bpsc:BBPC_0569 or gva:HMPREF0424_0577.
- PRPP + HYXN -> PPi + H+ + IMP in the cytosol. Hypoxanthine Phosphoribosyltransferase (EC 2.4.2.8), encoded by bsca:BBSC_0620.
- H2O + IMP <-> Inosine + Phosphate in the cytosol. 5'-AMP nucleotidase (EC 3.1.3.5, 3.1.3.99), encoded by bih:BIP78_1623 or ibu:IB211_02953c.
- H2O + NAD + IMP <-> NADH + H+ + XMP in the cytosol. IMP dehydrogenase (EC 1.1.1.205), encoded by mla:Mlab_1382 or sij:SCIP_0454 or sij:SCIP_0721.
- XMP + H2O -> Xanthosine + Phosphate in the cytosol. Xanthosine 5'-Phosphate Phosphohydrolase (EC 3.1.3.5), encoded by bih:BIP78_1623 or ibu:IB211_02953c.
- H2O + Xanthosine <-> XAN + D-Ribose in the cytosol. RXN0-363 (EC 3.2.2.1, 3.2.2.8), encoded by csph:CSPHI_09785 or bpsc:BBPC_0569 or gva:HMPREF0424_0577.
- PRPP + XAN -> PPi + H+ + XMP in the cytosol. Xmp:Pyrophosphate Phosphoribosyltransferase (EC 2.4.2.22, 2.4.2.8), encoded by sij:SCIP_0581 or bsca:BBSC_0620.
- ATP + NH3 + XMP -> PPi + AMP + 3 H+ + GMP in the cytosol. Gmp Synthetase (EC 6.3.4.1, 6.3.5.2), encoded by bang:BBAG_0182 or sij:SCIP_0558.
- GMP + H2O <-> Guanosine + Phosphate in the cytosol. 5'-AMP nucleotidase (EC 3.1.3.5), encoded by bih:BIP78_1623 or ibu:IB211_02953c.
- H2O + Guanosine <-> Guanine + beta-D-Ribofuranose in the cytosol. Guanosine ribohydrolase (EC 3.2.2.1), encoded by csph:CSPHI_09785 or bpsc:BBPC_0569 or gva:HMPREF0424_0577.
- PRPP + Guanine -> PPi + H+ + GMP in the cytosol. Diphosphate 5-Phospho-Alpha-D-Ribosyltransferase (EC 2.4.2.22, 2.4.2.7, 2.4.2.8), encoded by sij:SCIP_0581 or syf:Synpcc7942_2454 or pdo:PSDT_0803 or bsca:BBSC_0620.
- ATP + H+ + GMP <-> ADP + GDP in the cytosol. Guanylate Kinase (EC 2.7.4.8), encoded by bll:BLJ_1403.
- H2O + H+ + Guanine -> NH3 + XAN in the cytosol. Guanine Deaminase (EC 3.5.4.3), encoded by rru:Rru_A0650.
- H2O + ATP + L-Glutamine + XMP -> PPi + AMP + L-Glutamate + 3 H+ + GMP in the cytosol. GMP synthase (EC 6.3.5.2), encoded by bang:BBAG_0182 or sij:SCIP_0558.
- GTP + L-Aspartate + IMP -> Phosphate + GDP + 2 H+ + Adenylosuccinate in the cytosol. ADENYLOSUCCINATE-SYNTHASE-RXN (EC 6.3.4.4), encoded by bgx:ESN35_00830.
- Adenylosuccinate <-> AMP + Fumarate in the cytosol. 6-N-(1,2-dicarboxyethyl)AMP AMP-lyase (EC 4.3.2.2), encoded by pdo:PSDT_0450.
- SAICAR <-> Fumarate + AICAR in the cytosol. 6-N-(1,2-Dicarboxyethyl)Amp Amp-Lyase (EC 4.3.2.2), encoded by pdo:PSDT_0450.
- 10-Formyltetrahydrofolate + AICAR <-> Tetrahydrofolate + FAICAR in the cytosol. 10-Formyltetrahydrofolate:5'-phosphoribosyl-5-amino-4- (EC 2.1.2.3), encoded by pdo:PSDT_0801.
- 10-Formyltetrahydrofolate + GAR <-> H+ + Tetrahydrofolate + N-Formyl-GAR in the cytosol. Phosphoribosylglycinamide Formyltransferase (EC 2.1.2.2), encoded by bbf:BBB_1281.
- H2O + ATP + L-Glutamine + N-Formyl-GAR -> ADP + Phosphate + L-Glutamate + H+ + 5'-Phosphoribosylformylglycinamidine in the cytosol. Phosphoribosylformylglycinamidine Synthase (EC 6.3.5.3), encoded by bla:BLA_1140.
- 5'-Phosphoribosylformylglycinamidine + ATP <-> AIR + ADP + Phosphate + H+ in the cytosol. Phosphoribosylformylglycinamidine Cyclo-Ligase (EC 6.3.3.1), encoded by pdo:PSDT_0607.
- ATP + H2CO3 + AIR -> 5-phosphoribosyl-5-carboxyaminoimidazole + ADP + Phosphate + 2 H+ in the cytosol. 5-Amino-1-(5-Phospho-D-Ribosyl)Imidazole:Carbon-Dioxide Ligase (Adp-Forming) (EC 6.3.4.18), encoded by bni:BANAN_02995.
- FAICAR -> H2O + IMP in the cytosol. IMP 1,2-hydrolase (decyclizing) (EC 2.1.2.3, 3.5.4.10), encoded by pdo:PSDT_0801.
- H2O + IMP <-> HYXN + ribose-5-phosphate in the cytosol. 5'-Inosinate phosphoribohydrolase (EC 3.2.2.12), no gene assigned.
- dAMP + H2O -> Deoxyadenosine + Phosphate in the cytosol. 2'-Deoxyadenosine 5'-monophosphate phosphohydrolase (EC 3.1.3.5), encoded by bih:BIP78_1623 or ibu:IB211_02953c.
- ADPribose + H2O -> AMP + 2 H+ + ribose-5-phosphate in the cytosol. Adp-Ribose Pyrophosphatase (EC 3.6.1.-, 3.6.1.13, 3.6.1.21), encoded by cchv:BTM20_10380.
- ATP + GTP <-> Guanosine 5'-triphosphate,3'-diphosphate + AMP + 2 H+ in the cytosol. Gtp Diphosphokinase (EC 2.7.6.5), encoded by bbi:BBIF_1205 or ssg:Selsp_1574 or lai:LAC30SC_07970 or pdo:PSDT_0717.
- H2O + Guanosine 5'-triphosphate,3'-diphosphate -> Phosphate + H+ + Guanosine 3',5'-bis(diphosphate) in the cytosol. Guanosine-5'-Triphosphate,3'-Diphosphate Pyrophosphatase (EC 3.6.1.11, 3.6.1.40), encoded by bbi:BBIF_0745 or gva:HMPREF0424_0667.
- Guanosine 3',5'-bis(diphosphate) + H2O -> PPi + GDP in the cytosol. Guanosine-3',5'-bis(diphosphate) 3'-pyrophosphohydrolase (EC 3.1.7.2), encoded by bbi:BBIF_1205.
- XppppX + H2O -> XTP + H+ + XMP in the cytosol. P1,P4-Bis(5'-nucleosyl)-tetraphosphate nucleotidohydrolase (EC 3.6.1.17), encoded by ruk:A4V00_00475 or pyw:PYWP30_01139.
- XTP + H2O -> PPi + 2 H+ + XMP in the cytosol. XTP pyrophosphohydrolase (EC 3.6.1.-, 3.6.1.19, 3.6.1.66), encoded by bsca:BBSC_2157 or cst:CLOST_0588.
- GppppG + H2O -> GTP + H+ + GMP in the cytosol. Bis(5'-Nucleosyl)-Tetraphosphatase (Asymmetrical) (EC 3.6.1.17), encoded by ruk:A4V00_00475 or pyw:PYWP30_01139.
- Phosphate -> GDP in the cytosol. Polyribonucleotide:Phosphate Guanylyltransferase (EC 2.7.7.8), encoded by badl:BADO_0268.
- Phosphate -> ADP in the cytosol. Polyribonucleotide:Phosphate Adenylyltransferase (EC 2.7.7.8), encoded by badl:BADO_0268.
- APS + PPi -> Sulfate + ATP in the cytosol. Sulfate Adenylyltransferase (EC 2.7.7.4), encoded by fer:FNB15_04195 or cdq:BOQ54_18705 or aol:S58_11700 or bra:BRADO1063 or pmob:HG718_01310.
- ATP + APS <-> 3-phosphoadenylylsulfate + ADP + H+ in the cytosol. Adenylylsulfate Kinase (EC 2.7.1.25), encoded by fer:FNB15_04195 or cdq:BOQ54_18705 or aol:S58_11700 or bra:BRADO1063 or pmob:HG718_01310.
- ATP + APS -> Sulfate + H+ + AppppA in the cytosol. APS:ATP adenylyltransferase (EC 2.7.7.53), encoded by apb:SAR116_1362 or bsca:BBSC_1454.
- AppppA + H2O <-> ATP + AMP + H+ in the cytosol. P1,P4-Bis(5'-Adenosyl)-Tetraphosphate Adenylohydrolase (EC 3.6.1.17, 3.6.1.61), encoded by ruk:A4V00_00475 or pyw:PYWP30_01139.
- ATP + ADP -> Phosphate + H+ + AppppA in the cytosol. ADP:ATP adenylyltransferase (EC 2.7.7.53), encoded by apb:SAR116_1362 or bsca:BBSC_1454.
- 5-Amino-4-imidazolecarboxyamide + PRPP -> AICAR + PPi + H+ in the cytosol. 1-(5'-Phosphoribosyl)-5-Amino-4-Imidazolecarboxamide:Pyrophosphate Phosphoribosyltransferase (EC 2.4.2.7), encoded by syf:Synpcc7942_2454 or pdo:PSDT_0803.
- ATP + AMP + H+ <-> 2 ADP in the cytosol. Adenylokinase (EC 2.7.4.3), encoded by bde:BDP_0452.
- dITP + H2O -> dIMP + PPi + 2 H+ in the cytosol. 2'-Deoxyinosine-5'-triphosphate pyrophosphohydrolase (EC 3.6.1.-, 3.6.1.19), encoded by bsca:BBSC_2157 or cst:CLOST_0588.
- H2O + GTP -> PPi + 2 H+ + GMP in the cytosol. GTP diphosphohydrolase (diphosphate-forming) (EC 3.6.1.19, 3.6.1.8), encoded by bsca:BBSC_2157 or cst:CLOST_0588.
- ITP + H2O -> PPi + 2 H+ + IMP in the cytosol. Inosine 5'-triphosphate pyrophosphohydrolase (EC 3.6.1.-, 3.6.1.19, 3.6.1.8), encoded by bsca:BBSC_2157 or cst:CLOST_0588.
- H2O + L-Glutamine + PRPP -> PPi + L-Glutamate + H+ + 5-Phosphoribosylamine in the cytosol. Glutamine Ribosylpyrophosphate 5-Phosphate Amidotransferase (EC 2.4.2.14), encoded by bgx:ESN35_07780.
- 5-Phosphoribosylamine + ATP + Glycine -> GAR + ADP + Phosphate + H+ in the cytosol. Phosphoribosylglycinamide Synthetase (EC 6.3.4.13), encoded by bado:BBMN23_0561.
- 5'-Phosphoribosyl-4-carboxy-5-aminoimidazole + ATP + L-Aspartate -> ADP + Phosphate + 2 H+ + SAICAR in the cytosol. Phosphoribosylaminoimidazole-Succinocarboxamide Synthetase (EC 6.3.2.6), encoded by sij:SCIP_0905.
- 5'-Phosphoribosyl-4-carboxy-5-aminoimidazole -> H+ + 5-phosphoribosyl-5-carboxyaminoimidazole in the cytosol. 5-carboxyamino-1-(5-phospho-D-ribosyl)imidazole carboxymutase (EC 5.4.99.18), encoded by badl:BADO_0527.

Subsystem: Purine metabolism